# Cardiolipin Biosynthesis CL(14:0/17:0/18:0/18:0) (SMP0629015)

Organism: Rattus norvegicus
Category: Metabolite Pathway / Metabolic
Propagated by homology from SMP0200323

## Description
Cardiolipin (CL) is an important component of the inner mitochondrial membrane where it constitutes about 20% of the total lipid composition. It is essential for the optimal function of numerous enzymes that are involved in mitochondrial energy metabolism (Wikipedia). Cardiolipin biosynthesis occurs mainly in the mitochondria, but there also exists an alternative synthesis route for CDP-diacylglycerol that takes place in the endoplasmic reticulum. This second route may supplement this pathway. All membrane-localized enzymes are coloured dark green in the image. First, dihydroxyacetone phosphate (or glycerone phosphate) from glycolysis is used by the cytosolic enzyme glycerol-3-phosphate dehydrogenase [NAD(+)] to synthesize sn-glycerol 3-phosphate. Second, the mitochondrial outer membrane enzyme glycerol-3-phosphate acyltransferase esterifies an acyl-group to the sn-1 position of sn-glycerol 3-phosphate to form 1-acyl-sn-glycerol 3-phosphate (lysophosphatidic acid or LPA). Third, the enzyme 1-acyl-sn-glycerol-3-phosphate acyltransferase converts LPA into phosphatidic acid (PA or 1,2-diacyl-sn-glycerol 3-phosphate) by esterifying an acyl-group to the sn-2 position of the glycerol backbone. PA is then transferred to the inner mitochondrial membrane to continue cardiolipin synthesis. Fourth, magnesium-dependent phosphatidate cytidylyltransferase catalyzes the conversion of PA into CDP-diacylglycerol. Fifth, CDP-diacylglycerol--glycerol-3-phosphate 3-phosphatidyltransferase synthesizes phosphatidylglycerophosphate (PGP). Sixth, phosphatidylglycerophosphatase and protein-tyrosine phosphatase dephosphorylates PGP to form phosphatidylglycerol (PG). Last, cardiolipin synthase catalyzes the synthesis of cardiolipin by transferring a phosphatidyl group from a second CDP-diacylglycerol to PG. It requires a divalent metal cation cofactor.

## References
PMID 15057822, PMID 22673903, PMID 15489334, PMID 15632090